Subdoligranulum_variabile_DSM_15176_fna_assembly_RAST_fbamodel_SEED_model (hzauzqy/Exogenous-Nutrients): Reactions with no subsystem (part 1 of 2)
Organism: Subdoligranulum variabile DSM 15176
263 reactions and 188 genes.

1. pyruvate ferredoxin oxidoreductase, EC 1.2.7.1
   H+ + Acetyl-CoA + CO2 + Reducedferredoxin -> CoA + Pyruvate + Oxidizedferredoxin  (cytosol_0)
   Genes: COBRAProtein22 or COBRAProtein23

2. UTP pyruvate 2 O phosphotransferase, EC 2.7.1.40
   Pyruvate + UTP -> H+ + UDP + Phosphoenolpyruvate  (cytosol_0)
   Genes: COBRAProtein11

3. CTP pyruvate 2 O phosphotransferase, EC 2.7.1.40
   CTP + Pyruvate -> H+ + CDP + Phosphoenolpyruvate  (cytosol_0)
   Genes: COBRAProtein11

4. hydrogen ferredoxin oxidoreductase, EC 1.12.7.2, 1.12.99.-
   2 H+ + 2 Reducedferredoxin <-> 2 Oxidizedferredoxin + H2  (cytosol_0)
   Genes: COBRAProtein111 or COBRAProtein112

5. FACOAL160(ISO), EC 6.2.1.3
   CoA + ATP + fa6 -> PPi + AMP + fa6coa  (cytosol_0)
   Genes: COBRAProtein126

6. isohexadecanoyl-1-acylglycerol-3-phosphate O-acyltransferase, EC 2.3.1.51
   fa6coa + 1-isohexadecanoyl-sn-glycerol 3-phosphate -> H+ + CoA + 1,2-diisohexadecanoyl-sn-glycerol 3-phosphate  (cytosol_0)
   Genes: COBRAProtein183

7. isohexadecanoyl-phosphatidate cytidylyltransferase, EC 2.7.7.41
   CTP + 1,2-diisohexadecanoyl-sn-glycerol 3-phosphate -> PPi + H+ + CDP-1,2-diisohexadecanoylglycerol  (cytosol_0)
   Genes: COBRAProtein184

8. isohexadecanoyl-CDPdiacylglycerol:sn-glycerol-3-phosphate 3-phosphatidyltransferase, EC 2.7.8.5
   Glycerol-3-phosphate + CDP-1,2-diisohexadecanoylglycerol <-> CMP + Diisohexadecanoylphosphatidylglycerophosphate  (cytosol_0)
   Genes: COBRAProtein180

9. isohexadecanoyl-Phosphatidylglycerophosphate phosphohydrolase, EC 3.1.3.27
   H2O + Diisohexadecanoylphosphatidylglycerophosphate -> H+ + Phosphate + Diisohexadecanoylphosphatidylglycerol  (cytosol_0)
   Genes: COBRAProtein155

10. isohexadecanoyl-glycerol-3-phosphate O-acyltransferase, EC 2.3.1.15
   fa6coa + Glycerol-3-phosphate -> CoA + 1-isohexadecanoyl-sn-glycerol 3-phosphate  (cytosol_0)
   Genes: COBRAProtein181

11. DNA replication
   -> DNA replication  (cytosol_0)
   Genes: COBRAProtein136 or COBRAProtein138 or COBRAProtein134 or (COBRAProtein147 and (COBRAProtein132 or COBRAProtein145) and COBRAProtein135 and (COBRAProtein131 or COBRAProtein133 or COBRAProtein130) and COBRAProtein140 and COBRAProtein150 and (COBRAProtein151 or COBRAProtein152) and COBRAProtein142 and (COBRAProtein137 or COBRAProtein144) and COBRAProtein143 and COBRAProtein139 and COBRAProtein141 and COBRAProtein148 and COBRAProtein146 and COBRAProtein149)

12. GramPositiveBiomass auto biomass
   41.257 H+ + 0.216753 L-Serine + 0.00719528 CoA + 41.2914 ATP + 0.00719528 UDP-N-acetylglucosamine + 0.00719528 NADP + DNA replication + 0.409331 Glycine + 0.148326 L-Aspartate + 0.0155853 dCTP + 0.0261242 CTP + 0.056954 L-Cysteine + 0.00719528 NAD + 0.261005 L-Glutamate + 0.00719528 10-Formyltetrahydrofolate + 0.00719528 S-Adenosyl-L-methionine + 0.00719528 ACP + 0.00719528 5-Methyltetrahydrofolate + 0.0112859 dATP + 0.176189 L-Phenylalanine + 0.161028 L-Proline + 0.261005 L-Glutamine + 0.148326 L-Asparagine + 0.267561 L-Alanine + 0.00719528 Cu2+ + 0.00719528 Tetrahydrofolate + 0.193398 L-Arginine + 0.0282247 UTP + 0.34746 L-Leucine + 0.0112859 TTP + 0.0155853 dGTP + 0.0424026 GTP + 0.00719528 K+ + 0.11104 L-Tyrosine + 0.00719528 Riboflavin + 0.00719528 FMN + 0.113498 L-Methionine + 0.270429 L-Isoleucine + 0.00719528 Zn2+ + 0.186842 L-Threonine + RNA transcription + 0.00719528 Spermidine + 0.00309563 glycerol teichoic acid (n=45), linked, glucose substituted + 0.00719528 BIOT + Protein biosynthesis + 0.00719528 Putrescine + 0.0251172 Phosphatidylglycerol dioctadecanoyl + 0.0819482 L-Histidine + 0.323695 L-Lysine + 0.00719528 Mg + 0.00719528 Co2+ + 0.00719528 Fe2+ + 0.00719528 Pyridoxal phosphate + 0.00719528 TPP + 0.00719528 Ubiquinone-8 + 0.00309563 glycerol teichoic acid (n=45), linked, unsubstituted + 0.00719528 Calomide + 0.00719528 fe3 + 0.00719528 GSH + 0.307716 L-Valine + 0.00719528 FAD + 0.00309563 Bactoprenyl diphosphate + 0.00309563 Peptidoglycan polymer (n subunits) + 0.00309563 glycerol teichoic acid (n=45), linked, D-ala substituted + 0.00309563 Stearoyllipoteichoic acid (n=24), linked, D-alanine substituted + 0.0251172 Stearoylcardiolipin (B. subtilis) + 0.00719528 Menaquinone 8 + 0.00719528 Ca2+ + 0.00309563 Stearoyllipoteichoic acid (n=24), linked, unsubstituted + 0.0251172 phosphatidylethanolamine dioctadecanoyl + 0.00719528 Cl- + 0.00719528 Heme + 0.00719528 Sulfate + 0.0544956 L-Tryptophan + 0.00309563 Stearoyllipoteichoic acid (n=24), linked, glucose substituted + 0.00309563 tcam + 0.00719528 2-Demethylmenaquinone 8 + 0.00309563 Stearoyllipoteichoic acid (n=24), linked, N-acetyl-D-glucosamine + 0.00719528 Mn2+ + 0.00719528 Siroheme -> 0.184889 PPi + 41.257 ADP + 45.354 H2O + 41.2498 Phosphate + 0.0123825 Peptidoglycan polymer (n-1 subunits) + 0.00719528 apo-ACP + 0.00719528 Cobinamide + 0.00719528 Dimethylbenzimidazole + Biomass  (cytosol_0)

13. Teichoic acid (glucose substituted) export, EC 3.6.3.40
   Prenol-45n teichoic acid-glucose substituted + Peptidoglycan polymer (n-1 subunits) <-> H+ + Undecaprenylphosphate + glycerol teichoic acid (n=45), linked, glucose substituted  (cytosol_0)
   Genes: COBRAProtein365 or COBRAProtein366 or COBRAProtein367

14. Teichoic acid (unsubstituted) export, EC 3.6.3.40
   Peptidoglycan polymer (n-1 subunits) + Prenol-45n teichoic acid <-> H+ + Undecaprenylphosphate + glycerol teichoic acid (n=45), linked, unsubstituted  (cytosol_0)
   Genes: COBRAProtein367 or COBRAProtein366 or COBRAProtein365

15. Teichoic acid (D-alanine substituted) export, EC 3.6.3.40
   Peptidoglycan polymer (n-1 subunits) + Prenol-45n teichoic acid-alanine substituted <-> H+ + Undecaprenylphosphate + glycerol teichoic acid (n=45), linked, D-ala substituted  (cytosol_0)
   Genes: COBRAProtein366 or COBRAProtein367 or COBRAProtein365

16. Peptidoglycan subunit synthesis
   Undecaprenyl-diphospho-N-acetylmuramoyl--N-acetylglucosamine-L-ala-D-glu-meso-2-6-diaminopimeloyl-D-ala-D-ala + Peptidoglycan polymer (n-1 subunits) <-> Bactoprenyl diphosphate + Peptidoglycan polymer (n subunits)  (cytosol_0)
   Genes: COBRAProtein624 or COBRAProtein625

17. aminopeptidase, EC 3.4.13.18
   H2O + gly-asp-L <-> Glycine + L-Aspartate  (cytosol_0)
   Genes: COBRAProtein156

18. Gly-Phe aminopeptidase, EC 3.4.11.2
   H2O + Gly-Phe <-> Glycine + L-Phenylalanine  (cytosol_0)
   Genes: COBRAProtein156

19. aminopeptidase, EC 3.4.13.18
   H2O + L-alanylglycine <-> Glycine + L-Alanine  (cytosol_0)
   Genes: COBRAProtein156

20. Gly-Try aminopeptidase, EC 3.4.11.2
   H2O + Gly-Tyr <-> Glycine + L-Tyrosine  (cytosol_0)
   Genes: COBRAProtein156

21. aminopeptidase, EC 3.4.13.18
   H2O + Gly-Gln <-> Glycine + L-Glutamine  (cytosol_0)
   Genes: COBRAProtein156

22. Gly-Cys aminopeptidase, EC 3.4.11.2
   H2O + Gly-Cys <-> Glycine + L-Cysteine  (cytosol_0)
   Genes: COBRAProtein156

23. methionyl aminopeptidase
   H2O + gly-glu-L <-> Glycine + L-Glutamate  (cytosol_0)
   Genes: COBRAProtein156

24. 10-Formyltetrahydrofolate:L-glutamate ligase (ADP-forming), EC 6.3.2.12, 6.3.2.17
   ATP + L-Glutamate + 10-Formyltetrahydrofolate -> H+ + ADP + Phosphate + 10-Formyl-THF-L-glutamate  (cytosol_0)
   Genes: COBRAProtein165 and COBRAProtein165

25. methionyl aminopeptidase
   H2O + ala-L-glu-L <-> L-Glutamate + L-Alanine  (cytosol_0)
   Genes: COBRAProtein156

26. methionyl aminopeptidase
   H2O + ala-L-Thr-L <-> L-Alanine + L-Threonine  (cytosol_0)
   Genes: COBRAProtein156

27. aminopeptidase, EC 3.4.13.18
   H2O + Ala-Gln <-> L-Glutamine + L-Alanine  (cytosol_0)
   Genes: COBRAProtein156

28. aminopeptidase, EC 3.4.13.18
   H2O + ala-L-asp-L <-> L-Aspartate + L-Alanine  (cytosol_0)
   Genes: COBRAProtein156

29. aminopeptidase, EC 3.4.13.18
   H2O + Ala-His <-> L-Alanine + L-Histidine  (cytosol_0)
   Genes: COBRAProtein156

30. methionyl aminopeptidase
   H+ + H2O + met-L-ala-L <-> L-Alanine + L-Methionine  (cytosol_0)
   Genes: COBRAProtein156

31. aminopeptidase, EC 3.4.13.18
   H2O + Gly-Met <-> Glycine + L-Methionine  (cytosol_0)
   Genes: COBRAProtein156

32. Gly-Leu aminopeptidase, EC 3.4.11.2
   H2O + Gly-Leu <-> Glycine + L-Leucine  (cytosol_0)
   Genes: COBRAProtein156

33. methionyl aminopeptidase
   H2O + gly-asn-L <-> Glycine + L-Asparagine  (cytosol_0)
   Genes: COBRAProtein156

34. Lysophospholipase L1 (2-acylglycerophosphoethanolamine, n-C16:1) (periplasm), EC 3.1.1.5
   H2O + 1-Acyl-sn-glycero-3-phosphoethanolamine hexadec-9-enoyl <-> H+ + Glycerophosphoethanolamine + hexadecenoate  (cytosol_0)
   Genes: COBRAProtein174

35. Lysophospholipase L2 (2-acylglycerophosphoethanolamine, n-C12:0), EC 3.1.1.5
   H2O + 2-Acyl-sn-glycero-3-phosphoethanolamine dodecanoyl <-> H+ + Glycerophosphoethanolamine + ddca  (cytosol_0)
   Genes: COBRAProtein174

36. Lysophospholipase L2 (2-acylglycerophosphoethanolamine, n-C16:0), EC 3.1.1.5
   H2O + 2-Acyl-sn-glycero-3-phosphoethanolamine (n-C16:0) <-> H+ + Glycerophosphoethanolamine + Palmitate  (cytosol_0)
   Genes: COBRAProtein174

37. Lysophospholipase L1 (2-acylglycerophosphotidate, n-C16:0) (periplasm), EC 3.1.1.5
   H2O + 1-hexadecanoyl-sn-glycerol 3-phosphate <-> 2 H+ + Glycerol-3-phosphate + Palmitate  (cytosol_0)
   Genes: COBRAProtein174

38. isopentadecanoyl-CDPdiacylglycerol:sn-glycerol-3-phosphate 3-phosphatidyltransferase, EC 2.7.8.5
   Glycerol-3-phosphate + CDP-1,2-diisopentadecanoylglycerol <-> CMP + Diisopentadecanoylphosphatidylglycerophosphate  (cytosol_0)
   Genes: COBRAProtein180

39. isopentadecanoyl-Phosphatidylglycerophosphate phosphohydrolase, EC 3.1.3.27
   H2O + Diisopentadecanoylphosphatidylglycerophosphate -> H+ + Phosphate + Diisopentadecanoylphosphatidylglycerol  (cytosol_0)
   Genes: COBRAProtein155

40. anteisopentadecanoyl-glycerol-3-phosphate O-acyltransferase, EC 2.3.1.15
   Glycerol-3-phosphate + fa4coa -> CoA + 1-anteisopentadecanoyl-sn-glycerol 3-phosphate  (cytosol_0)
   Genes: COBRAProtein181

41. anteisopentadecanoyl-1-acylglycerol-3-phosphate O-acyltransferase, EC 2.3.1.51
   fa4coa + 1-anteisopentadecanoyl-sn-glycerol 3-phosphate -> H+ + CoA + 1,2-dianteisopentadecanoyl-sn-glycerol 3-phosphate  (cytosol_0)
   Genes: COBRAProtein183

42. anteisopentadecanoyl-phosphatidate cytidylyltransferase, EC 2.7.7.41
   CTP + 1,2-dianteisopentadecanoyl-sn-glycerol 3-phosphate -> PPi + H+ + CDP-1,2-dianteisopentadecanoylglycerol  (cytosol_0)
   Genes: COBRAProtein184

43. anteisopentadecanoyl-CDPdiacylglycerol:sn-glycerol-3-phosphate 3-phosphatidyltransferase, EC 2.7.8.5
   Glycerol-3-phosphate + CDP-1,2-dianteisopentadecanoylglycerol <-> CMP + Dianteisopentadecanoylphosphatidylglycerophosphate  (cytosol_0)
   Genes: COBRAProtein180

44. anteisopentadecanoyl-Phosphatidylglycerophosphate phosphohydrolase, EC 3.1.3.27
   H2O + Dianteisopentadecanoylphosphatidylglycerophosphate -> H+ + Phosphate + Dianteisopentadecanoylphosphatidylglycerol  (cytosol_0)
   Genes: COBRAProtein155

45. anteisopentadecanoyl-Diacylglycerol kinase, EC 2.7.1.107
   ATP + 1,2-Dianteisopentadecanoyl-sn-glycerol <-> ADP + 1,2-dianteisopentadecanoyl-sn-glycerol 3-phosphate  (cytosol_0)
   Genes: COBRAProtein208

46. isoheptadecanoyl-glycerol-3-phosphate O-acyltransferase, EC 2.3.1.15
   Glycerol-3-phosphate + fa11coa -> CoA + 1-isoheptadecanoyl-sn-glycerol 3-phosphate  (cytosol_0)
   Genes: COBRAProtein181

47. isoheptadecanoyl-1-acylglycerol-3-phosphate O-acyltransferase, EC 2.3.1.51
   fa11coa + 1-isoheptadecanoyl-sn-glycerol 3-phosphate -> H+ + CoA + 1,2-diisoheptadecanoyl-sn-glycerol 3-phosphate  (cytosol_0)
   Genes: COBRAProtein183

48. isoheptadecanoyl-Diacylglycerol kinase, EC 2.7.1.107
   ATP + 1,2-Diisoheptadecanoyl-sn-glycerol <-> ADP + 1,2-diisoheptadecanoyl-sn-glycerol 3-phosphate  (cytosol_0)
   Genes: COBRAProtein208

49. isoheptadecanoyl-phosphatidate cytidylyltransferase, EC 2.7.7.41
   CTP + 1,2-diisoheptadecanoyl-sn-glycerol 3-phosphate -> PPi + H+ + CDP-1,2-diisoheptadecanoylglycerol  (cytosol_0)
   Genes: COBRAProtein184

50. isoheptadecanoyl-CDPdiacylglycerol:sn-glycerol-3-phosphate 3-phosphatidyltransferase, EC 2.7.8.5
   Glycerol-3-phosphate + CDP-1,2-diisoheptadecanoylglycerol <-> CMP + Diisoheptadecanoylphosphatidylglycerophosphate  (cytosol_0)
   Genes: COBRAProtein180

51. isoheptadecanoyl-Phosphatidylglycerophosphate phosphohydrolase, EC 3.1.3.27
   H2O + Diisoheptadecanoylphosphatidylglycerophosphate -> H+ + Phosphate + Diisoheptadecanoylphosphatidylglycerol  (cytosol_0)
   Genes: COBRAProtein155

52. Lysophospholipase L2 (2-acylglycerophosphotidate, n-C12:0), EC 3.1.1.5
   H2O + 2-dodecanoyl-sn-glycerol 3-phosphate <-> 2 H+ + Glycerol-3-phosphate + ddca  (cytosol_0)
   Genes: COBRAProtein174

53. Lysophospholipase L1 (2-acylglycerophosphotidate, n-C12:0) (periplasm), EC 3.1.1.5
   H2O + 1-dodecanoyl-sn-glycerol 3-phosphate <-> H+ + Glycerol-3-phosphate + ddca  (cytosol_0)
   Genes: COBRAProtein174

54. Lysophospholipase L2 (2-acylglycerophosphotidate, n-C18:1), EC 3.1.1.5
   H2O + 2-octadec-11-enoyl-sn-glycerol 3-phosphate <-> 2 H+ + Glycerol-3-phosphate + octadecenoate  (cytosol_0)
   Genes: COBRAProtein174

55. Lysophospholipase L1 (2-acylglycerophosphotidate, n-C18:1) (periplasm), EC 3.1.1.5
   H2O + 1-octadec-11-enoyl-sn-glycerol 3-phosphate <-> 2 H+ + Glycerol-3-phosphate + octadecenoate  (cytosol_0)
   Genes: COBRAProtein174

56. glycerol-3-phosphate acyltransferase (C18:0), EC 2.3.1.15
   H+ + Glycerol-3-phosphate + Octadecanoyl-ACP -> ACP + 1-octadecanoyl-sn-glycerol 3-phosphate  (cytosol_0)
   Genes: COBRAProtein181

57. acyl-[acyl-carrier-protein] synthetase  (n-C16:1), EC 6.2.1.20
   ATP + hexadecenoate + ACP -> PPi + 2 H+ + AMP + Hexadecenoyl-ACP  (cytosol_0)
   Genes: COBRAProtein229 or COBRAProtein228 or COBRAProtein227

58. 1-hexadec-7-enoyl-sn-glycerol 3-phosphate O-acyltransferase (n-C16:1), EC 2.3.1.51
   H+ + Hexadecenoyl-ACP + 1-hexadec-9-enoyl-sn-glycerol 3-phosphate -> ACP + 1,2-dihexadec-9-enoyl-sn-glycerol 3-phosphate  (cytosol_0)
   Genes: COBRAProtein183

59. laurate acyl carrier protein ligase, EC 6.2.1.20
   ATP + ACP + ddca -> PPi + H+ + AMP + Dodecanoyl-ACP  (cytosol_0)
   Genes: COBRAProtein228 or COBRAProtein229 or COBRAProtein227

60. 1-tetradecanoyl-sn-glycerol 3-phosphate O-acyltransferase (n-C12:0), EC 2.3.1.51
   H+ + 1-dodecanoyl-sn-glycerol 3-phosphate + Dodecanoyl-ACP -> ACP + 1,2-didodecanoyl-sn-glycerol 3-phosphate  (cytosol_0)
   Genes: COBRAProtein183

61. acyl-[acyl-carrier-protein] synthetase  (n-C14:1), EC 6.2.1.20
   ATP + ACP + tetradecenoate -> PPi + 2 H+ + AMP + Tetradecenoyl-ACP  (cytosol_0)
   Genes: COBRAProtein229 or COBRAProtein228 or COBRAProtein227

62. 1-tetradec-7-enoyl-sn-glycerol 3-phosphate O-acyltransferase (n-C14:1), EC 2.3.1.51
   H+ + 1-tetradec-7-enoyl-sn-glycerol 3-phosphate + Tetradecenoyl-ACP -> ACP + 1,2-ditetradec-7-enoyl-sn-glycerol 3-phosphate  (cytosol_0)
   Genes: COBRAProtein183

63. CDP-diacylglycerol synthetase (n-C14:1), EC 2.7.7.41
   CTP + 1,2-ditetradec-7-enoyl-sn-glycerol 3-phosphate -> PPi + H+ + CDP-1,2-ditetradec-7-enoylglycerol  (cytosol_0)
   Genes: COBRAProtein184

64. Phosphatidylglycerol synthase (n-C14:1), EC 2.7.8.5
   Glycerol-3-phosphate + CDP-1,2-ditetradec-7-enoylglycerol <-> CMP + Phosphatidylglycerophosphate ditetradec-7-enoyl  (cytosol_0)
   Genes: COBRAProtein180

65. phosphatidylglycerol phosphate phosphatase (n-C14:1), EC 3.1.3.27
   H2O + Phosphatidylglycerophosphate ditetradec-7-enoyl -> H+ + Phosphate + Phosphatidylglycerol ditetradec-7-enoyl  (cytosol_0)
   Genes: COBRAProtein155

66. glycerol-3-phosphate acyltransferase (C14:1), EC 2.3.1.15
   2 H+ + Glycerol-3-phosphate + Tetradecenoyl-ACP -> ACP + 1-tetradec-7-enoyl-sn-glycerol 3-phosphate  (cytosol_0)
   Genes: COBRAProtein228 or COBRAProtein229 or COBRAProtein227 or COBRAProtein181

67. Lysophospholipase L1 (2-acylglycerophosphotidate, n-C14:1) (periplasm), EC 3.1.1.5
   H2O + 1-tetradec-7-enoyl-sn-glycerol 3-phosphate -> 2 H+ + Glycerol-3-phosphate + tetradecenoate  (cytosol_0)
   Genes: COBRAProtein174

68. Phosphatidylglycerol synthase (n-C16:0), EC 2.7.8.5
   Glycerol-3-phosphate + CDP-1,2-dihexadecanoylglycerol <-> CMP + Phosphatidylglycerophosphate dihexadecanoyl  (cytosol_0)
   Genes: COBRAProtein180

69. phosphatidylglycerol phosphate phosphatase (n-C16:0), EC 3.1.3.27
   H2O + Phosphatidylglycerophosphate dihexadecanoyl -> H+ + Phosphate + Phosphatidylglycerol dihexadecanoyl  (cytosol_0)
   Genes: COBRAProtein155

70. Phosphatidylglycerol synthase (n-C18:1), EC 2.7.8.5
   Glycerol-3-phosphate + CDP-1,2-dioctadec-11-enoylglycerol <-> CMP + Phosphatidylglycerophosphate dioctadec-11-enoyl  (cytosol_0)
   Genes: COBRAProtein180

71. phosphatidylglycerol phosphate phosphatase (n-C18:1), EC 3.1.3.27
   H2O + Phosphatidylglycerophosphate dioctadec-11-enoyl -> H+ + Phosphate + Phosphatidylglycerol dioctadec-11-enoyl  (cytosol_0)
   Genes: COBRAProtein155

72. Lysophospholipase L2 (2-acylglycerophosphotidate, n-C18:0), EC 3.1.1.5
   H2O + 2-octadecanoyl-sn-glycerol 3-phosphate <-> 2 H+ + Glycerol-3-phosphate + ocdca  (cytosol_0)
   Genes: COBRAProtein174

73. isopentadecanoyl-glycerol-3-phosphate O-acyltransferase, EC 2.3.1.15
   Glycerol-3-phosphate + fa3coa -> CoA + 1-isopentadecanoyl-sn-glycerol 3-phosphate  (cytosol_0)
   Genes: COBRAProtein181

74. isopentadecanoyl-1-acylglycerol-3-phosphate O-acyltransferase, EC 2.3.1.51
   fa3coa + 1-isopentadecanoyl-sn-glycerol 3-phosphate -> H+ + CoA + 1,2-diisopentadecanoyl-sn-glycerol 3-phosphate  (cytosol_0)
   Genes: COBRAProtein183

75. isopentadecanoyl-Diacylglycerol kinase, EC 2.7.1.107
   ATP + 1,2-Diisopentadecanoyl-sn-glycerol <-> ADP + 1,2-diisopentadecanoyl-sn-glycerol 3-phosphate  (cytosol_0)
   Genes: COBRAProtein208

76. isopentadecanoyl-phosphatidate cytidylyltransferase, EC 2.7.7.41
   CTP + 1,2-diisopentadecanoyl-sn-glycerol 3-phosphate -> PPi + H+ + CDP-1,2-diisopentadecanoylglycerol  (cytosol_0)
   Genes: COBRAProtein184

77. Lysophospholipase L1 (2-acylglycerophosphotidate, n-C18:0) (periplasm), EC 3.1.1.5
   H2O + 1-octadecanoyl-sn-glycerol 3-phosphate <-> H+ + Glycerol-3-phosphate + ocdca  (cytosol_0)
   Genes: COBRAProtein174

78. Lysophospholipase L2 (2-acylglycerophosphotidate, n-C16:1), EC 3.1.1.5
   H2O + 2-hexadec-9-enoyl-sn-glycerol 3-phosphate <-> 2 H+ + hexadecenoate + Glycerol-3-phosphate  (cytosol_0)
   Genes: COBRAProtein174

79. glycerol-3-phosphate acyltransferase (C12:0), EC 2.3.1.15
   Glycerol-3-phosphate + Dodecanoyl-ACP -> ACP + 1-dodecanoyl-sn-glycerol 3-phosphate  (cytosol_0)
   Genes: COBRAProtein229 or COBRAProtein228 or COBRAProtein227 or COBRAProtein181

80. Phosphatidylglycerol synthase (n-C18:0), EC 2.7.8.5
   Glycerol-3-phosphate + CDP-1,2-dioctadecanoylglycerol <-> CMP + Phosphatidylglycerophosphate dioctadecanoyl  (cytosol_0)
   Genes: COBRAProtein180

81. phosphatidylglycerol phosphate phosphatase (n-C18:0), EC 3.1.3.27
   H2O + Phosphatidylglycerophosphate dioctadecanoyl -> H+ + Phosphate + Phosphatidylglycerol dioctadecanoyl  (cytosol_0)
   Genes: COBRAProtein155

82. stearoyl-cardiolipin synthase
   2 Phosphatidylglycerol dioctadecanoyl -> Glycerol + Stearoylcardiolipin (B. subtilis)  (cytosol_0)
   Genes: unknown gene

83. Lysophospholipase L2 (2-acylglycerophosphotidate, n-C16:0), EC 3.1.1.5
   H2O + 2-hexadecanoyl-sn-glycerol 3-phosphate <-> 2 H+ + Glycerol-3-phosphate + Palmitate  (cytosol_0)
   Genes: COBRAProtein174

84. glycerol-3-phosphate acyltransferase (C14:0), EC 2.3.1.15
   Glycerol-3-phosphate + Myristoyl-ACP -> 1-tetradecanoyl-sn-glycerol 3-phosphate + ACP  (cytosol_0)
   Genes: COBRAProtein181

85. 1-tetradecanoyl-sn-glycerol 3-phosphate O-acyltransferase (n-C14:0), EC 2.3.1.51
   H+ + Myristoyl-ACP + 1-tetradecanoyl-sn-glycerol 3-phosphate -> ACP + 1,2-ditetradecanoyl-sn-glycerol 3-phosphate  (cytosol_0)
   Genes: COBRAProtein183

86. CDP-diacylglycerol synthetase (n-C14:0), EC 2.7.7.41
   CTP + 1,2-ditetradecanoyl-sn-glycerol 3-phosphate -> PPi + H+ + CDP-1,2-ditetradecanoylglycerol  (cytosol_0)
   Genes: COBRAProtein184

87. Phosphatidylglycerol synthase (n-C14:0), EC 2.7.8.5
   Glycerol-3-phosphate + CDP-1,2-ditetradecanoylglycerol <-> CMP + Phosphatidylglycerophosphate ditetradecanoyl  (cytosol_0)
   Genes: COBRAProtein180

88. phosphatidylglycerol phosphate phosphatase (n-C14:0), EC 3.1.3.27
   H2O + Phosphatidylglycerophosphate ditetradecanoyl -> H+ + Phosphate + Phosphatidylglycerol ditetradecanoyl  (cytosol_0)
   Genes: COBRAProtein155

89. myristoyl-1-acylglycerol-3-phosphate O-acyltransferase, EC 2.3.1.51
   H+ + 1-tetradecanoyl-sn-glycerol 3-phosphate + Myristoyl-CoA -> CoA + 1,2-ditetradecanoyl-sn-glycerol 3-phosphate  (cytosol_0)
   Genes: COBRAProtein183

90. Lysophospholipase L1 (2-acylglycerophosphotidate, n-C14:0) (periplasm), EC 3.1.1.5
   H2O + 1-tetradecanoyl-sn-glycerol 3-phosphate <-> H+ + Glycerol-3-phosphate + Myristic acid  (cytosol_0)
   Genes: COBRAProtein174

91. isotetradecanoyl-glycerol-3-phosphate O-acyltransferase, EC 2.3.1.15
   Glycerol-3-phosphate + fa1coa -> CoA + 1-isotetradecanoyl-sn-glycerol 3-phosphate  (cytosol_0)
   Genes: COBRAProtein181

92. isotetradecanoyl-1-acylglycerol-3-phosphate O-acyltransferase, EC 2.3.1.51
   fa1coa + 1-isotetradecanoyl-sn-glycerol 3-phosphate -> H+ + CoA + 1,2-diisotetradecanoyl-sn-glycerol 3-phosphate  (cytosol_0)
   Genes: COBRAProtein183

93. isotetradecanoyl-phosphatidate cytidylyltransferase, EC 2.7.7.41
   CTP + 1,2-diisotetradecanoyl-sn-glycerol 3-phosphate -> PPi + H+ + CDP-1,2-diisotetradecanoylglycerol  (cytosol_0)
   Genes: COBRAProtein184

94. isotetradecanoyl-CDPdiacylglycerol:sn-glycerol-3-phosphate 3-phosphatidyltransferase, EC 2.7.8.5
   Glycerol-3-phosphate + CDP-1,2-diisotetradecanoylglycerol <-> CMP + Diisotetradecanoylphosphatidylglycerophosphate  (cytosol_0)
   Genes: COBRAProtein180

95. isotetradecanoyl-Phosphatidylglycerophosphate phosphohydrolase, EC 3.1.3.27
   H2O + Diisotetradecanoylphosphatidylglycerophosphate -> H+ + Phosphate + Diisotetradecanoylphosphatidylglycerol  (cytosol_0)
   Genes: COBRAProtein155

96. isotetradecanoyl-Diacylglycerol kinase, EC 2.7.1.107
   ATP + 1,2-Diisotetradecanoyl-sn-glycerol <-> ADP + 1,2-diisotetradecanoyl-sn-glycerol 3-phosphate  (cytosol_0)
   Genes: COBRAProtein208

97. myristoyl-glycerol-3-phosphate O-acyltransferase, EC 2.3.1.15
   Glycerol-3-phosphate + Myristoyl-CoA -> CoA + 1-tetradecanoyl-sn-glycerol 3-phosphate  (cytosol_0)
   Genes: COBRAProtein181

98. glycerol-3-phosphate acyltransferase (C18:1), EC 2.3.1.15
   2 H+ + Glycerol-3-phosphate + Octadecenoyl-ACP -> ACP + 1-octadec-11-enoyl-sn-glycerol 3-phosphate  (cytosol_0)
   Genes: COBRAProtein181

99. 1-octadec-7-enoyl-sn-glycerol 3-phosphate O-acyltransferase (n-C18:1), EC 2.3.1.51
   H+ + 1-octadec-11-enoyl-sn-glycerol 3-phosphate + Octadecenoyl-ACP -> ACP + 1,2-dioctadec-11-enoyl-sn-glycerol 3-phosphate  (cytosol_0)
   Genes: COBRAProtein183

100. diacylglycerol kinase (n-C18:1), EC 2.7.1.107
   ATP + 1,2-Diacyl-sn-glycerol dioctadec-11-enoyl <-> ADP + 1,2-dioctadec-11-enoyl-sn-glycerol 3-phosphate  (cytosol_0)
   Genes: COBRAProtein208

101. CDP-diacylglycerol synthetase (n-C18:1), EC 2.7.7.41
   CTP + 1,2-dioctadec-11-enoyl-sn-glycerol 3-phosphate -> PPi + H+ + CDP-1,2-dioctadec-11-enoylglycerol  (cytosol_0)
   Genes: COBRAProtein184

102. Lysophospholipase L2 (2-acylglycerophosphotidate, n-C14:0), EC 3.1.1.5
   H2O + 2-tetradecanoyl-sn-glycerol 3-phosphate <-> 2 H+ + Glycerol-3-phosphate + Myristic acid  (cytosol_0)
   Genes: COBRAProtein174

103. Glycerophosphodiester phosphodiesterase (Glycerophosphoserine), EC 3.1.4.46
   H2O + Glycerophosphoserine <-> H+ + L-Serine + Glycerol-3-phosphate  (cytosol_0)
   Genes: COBRAProtein234 or COBRAProtein233

104. Phosphatidylserine syntase (n-C18:0), EC 2.7.8.8
   L-Serine + CDP-1,2-dioctadecanoylglycerol -> 2 H+ + CMP + phosphatidylserine dioctadecanoyl  (cytosol_0)
   Genes: unknown gene

105. Phosphatidylserine decarboxylase (n-C18:0), EC 4.1.1.65
   2 H+ + phosphatidylserine dioctadecanoyl -> CO2 + phosphatidylethanolamine dioctadecanoyl  (cytosol_0)
   Genes: unknown gene

106. anteisoheptadecanoyl-glycerol-3-phosphate O-acyltransferase, EC 2.3.1.15
   Glycerol-3-phosphate + fa12coa -> CoA + 1-anteisoheptadecanoyl-sn-glycerol 3-phosphate  (cytosol_0)
   Genes: COBRAProtein181

107. anteisoheptadecanoyl-1-acylglycerol-3-phosphate O-acyltransferase, EC 2.3.1.51
   fa12coa + 1-anteisoheptadecanoyl-sn-glycerol 3-phosphate -> H+ + CoA + 1,2-dianteisoheptadecanoyl-sn-glycerol 3-phosphate  (cytosol_0)
   Genes: COBRAProtein183

108. anteisoheptadecanoyl-Diacylglycerol kinase, EC 2.7.1.107
   ATP + 1,2-Dianteisoheptadecanoyl-sn-glycerol <-> ADP + 1,2-dianteisoheptadecanoyl-sn-glycerol 3-phosphate  (cytosol_0)
   Genes: COBRAProtein208

109. anteisoheptadecanoyl-phosphatidate cytidylyltransferase, EC 2.7.7.41
   CTP + 1,2-dianteisoheptadecanoyl-sn-glycerol 3-phosphate -> PPi + H+ + CDP-1,2-dianteisoheptadecanoylglycerol  (cytosol_0)
   Genes: COBRAProtein184

110. anteisoheptadecanoyl-CDPdiacylglycerol:sn-glycerol-3-phosphate 3-phosphatidyltransferase, EC 2.7.8.5
   Glycerol-3-phosphate + CDP-1,2-dianteisoheptadecanoylglycerol <-> CMP + Dianteisoheptadecanoylphosphatidylglycerophosphate  (cytosol_0)
   Genes: COBRAProtein180

111. anteisoheptadecanoyl-Phosphatidylglycerophosphate phosphohydrolase, EC 3.1.3.27
   H2O + Dianteisoheptadecanoylphosphatidylglycerophosphate -> H+ + Phosphate + Dianteisoheptadecanoylphosphatidylglycerol  (cytosol_0)
   Genes: COBRAProtein155

112. glycerol 3 phosphate acyl coa acyltransferase 16 0, EC 2.3.1.15
   H+ + Glycerol-3-phosphate + Palmitoyl-CoA -> CoA + 1-hexadecanoyl-sn-glycerol 3-phosphate  (cytosol_0)
   Genes: COBRAProtein181

113. 1-hexadecanoyl-sn-glycerol 3-phosphate O-acyltransferase (n-C16:0), EC 2.3.1.51
   H+ + 1-hexadecanoyl-sn-glycerol 3-phosphate + Palmitoyl-ACP -> ACP + 1,2-dihexadecanoyl-sn-glycerol 3-phosphate  (cytosol_0)
   Genes: COBRAProtein183

114. CDP-diacylglycerol synthetase (n-C16:0), EC 2.7.7.41
   CTP + 1,2-dihexadecanoyl-sn-glycerol 3-phosphate -> PPi + H+ + CDP-1,2-dihexadecanoylglycerol  (cytosol_0)
   Genes: COBRAProtein184

115. palmitoyl-1-acylglycerol-3-phosphate O-acyltransferase, EC 2.3.1.51
   1-hexadecanoyl-sn-glycerol 3-phosphate + Palmitoyl-CoA -> CoA + 1,2-dihexadecanoyl-sn-glycerol 3-phosphate  (cytosol_0)
   Genes: COBRAProtein183

116. glycerol-3-phosphate acyltransferase (C16:1), EC 2.3.1.15
   2 H+ + Glycerol-3-phosphate + Hexadecenoyl-ACP -> ACP + 1-hexadec-9-enoyl-sn-glycerol 3-phosphate  (cytosol_0)
   Genes: COBRAProtein181

117. Lysophospholipase L1 (2-acylglycerophosphotidate, n-C16:1) (periplasm), EC 3.1.1.5
   H2O + 1-hexadec-9-enoyl-sn-glycerol 3-phosphate <-> 2 H+ + hexadecenoate + Glycerol-3-phosphate  (cytosol_0)
   Genes: COBRAProtein174

118. glycerol-3-phosphate acyltransferase (C16:0), EC 2.3.1.15
   2 H+ + Glycerol-3-phosphate + Palmitoyl-ACP -> ACP + 1-hexadecanoyl-sn-glycerol 3-phosphate  (cytosol_0)
   Genes: COBRAProtein181 or COBRAProtein227 or COBRAProtein229 or COBRAProtein228

119. Phosphatidylglycerol synthase (n-C12:0), EC 2.7.8.5
   Glycerol-3-phosphate + CDP-1,2-didodecanoylglycerol <-> CMP + Phosphatidylglycerophosphate didodecanoyl  (cytosol_0)
   Genes: COBRAProtein180

120. phosphatidylglycerol phosphate phosphatase (n-C14:0), EC 3.1.3.27
   H2O + Phosphatidylglycerophosphate didodecanoyl -> H+ + Phosphate + Phosphatidylglycerol didodecanoyl  (cytosol_0)
   Genes: COBRAProtein155

121. Phosphatidylglycerol synthase (n-C16:1), EC 2.7.8.5
   Glycerol-3-phosphate + CDP-1,2-dihexadec-9-enoylglycerol <-> CMP + Phosphatidylglycerophosphate dihexadec-9-enoyl  (cytosol_0)
   Genes: COBRAProtein180

122. phosphatidylglycerol phosphate phosphatase (n-C16:1), EC 3.1.3.27
   H2O + Phosphatidylglycerophosphate dihexadec-9-enoyl -> H+ + Phosphate + Phosphatidylglycerol dihexadec-9-enoyl  (cytosol_0)
   Genes: COBRAProtein155

123. Lysophospholipase L1 (2-acylglycerophosphoglycerol, n-C16:1) (periplasm), EC 3.1.1.5
   H2O + 1-Acyl-sn-glycero-3-phosphoglycerol hexadec-9-enoyl <-> H+ + hexadecenoate + Glycerophosphoglycerol  (cytosol_0)
   Genes: COBRAProtein174

124. Glycerophosphodiester phosphodiesterase (Glycerophosphoglycerol), EC 3.1.4.46
   H2O + Glycerophosphoglycerol -> H+ + Glycerol-3-phosphate + Glycerol  (cytosol_0)
   Genes: COBRAProtein233 or COBRAProtein234

125. Lysophospholipase L2 (2-acylglycerophosphoglycerol, n-C12:0), EC 3.1.1.5
   H2O + 2-Acyl-sn-glycero-3-phosphoglycerol dodecanoyl <-> H+ + ddca + Glycerophosphoglycerol  (cytosol_0)
   Genes: COBRAProtein174

126. Lysophospholipase L1 (2-acylglycerophosphoethanolamine, n-C12:0) (periplasm), EC 3.1.1.5
   H2O + 1-Acyl-sn-glycero-3-phosphoethanolamine dodecanoyl <-> H+ + Glycerophosphoethanolamine + ddca  (cytosol_0)
   Genes: COBRAProtein174

127. Lysophospholipase L2 (2-acylglycerophosphoethanolamine, n-C18:1), EC 3.1.1.5
   H2O + 2-Acyl-sn-glycero-3-phosphoethanolamine octadec-11-enoyl <-> H+ + Glycerophosphoethanolamine + octadecenoate  (cytosol_0)
   Genes: COBRAProtein174